beta-Alanine metabolism in Prevotellaceae bacterium CIM:MAG 724 (metagenomic species pangenome msp_0535)
Subsystem of Gut microbiome atlas model msp_0535, a genome-scale metabolic model of Prevotellaceae bacterium CIM:MAG 724 (metagenomic species pangenome msp_0535). It holds 5 reactions.
The model file names no subsystems; reactions are grouped by the subsystem or pathway that their identifiers have in BiGG, VMH, KEGG or MetaCyc, so a group may be only a fragment of its pathway.

reaction | equation | compartment | EC | gene rule | PMID
L-Aspartate 1-carboxy-lyase | L-Aspartate + H+ → CO2 + beta-Alanine | cytosol | 4.1.1.11, 4.1.1.15 | - | -
L-Lysine:beta-alanine ligase (AMP-forming) | ATP + L-Lysine + beta-Alanine → PPi + AMP + beta-Alanyl-L-lysine | cytosol | 6.3.2.11 | - | -
L-Arginine:beta-alanine ligase (AMP-forming) | ATP + L-Arginine + beta-Alanine → PPi + AMP + beta-Alanyl-L-arginine | cytosol | 6.3.2.11 | - | -
(R)-Pantoate:beta-alanine ligase (AMP-forming) | ATP + beta-Alanine + Pantoate → PPi + AMP + PAN | cytosol | 6.3.2.1 | - | -
Propanoyl-CoA:(acceptor) 2,3-oxidoreductase | Acrylyl-CoA + FADH2 → FAD + Propionyl-CoA | cytosol | 1.3.99.3 | - | -